One subsystem of Salmonella_typhimurium_LT2_SEED_model (yw595/SEED), a genome-scale metabolic model of Salmonella enterica subsp. enterica serovar Typhimurium str. LT2: 16 reactions and 15 genes.
The model file names no subsystems; reactions are grouped by the subsystem or pathway that their identifiers have in BiGG, VMH, KEGG or MetaCyc, so a group may be only a fragment of its pathway.

reaction | equation | compartment | EC | gene rule | PMID
Acetyl-CoA:D-glucosamine-1-phosphate N-acetyltransferase | Acetyl-CoA + D-Glucosamine1-phosphate → CoA + H+ + N-Acetyl-D-glucosamine1-phosphate | cytosol | 2.3.1.4 | peg.3735 | -
UTP:N-acetyl-alpha-D-glucosamine-1-phosphate uridylyltransferase | UTP + N-Acetyl-D-glucosamine1-phosphate ⇌ PPi + UDP-N-acetylglucosamine | cytosol | 2.7.7.23 | peg.3735 | -
UDP-N-acetyl-D-glucosamine 2-epimerase | H2O + UDP-N-acetylglucosamine ⇌ UDP + N-Acetyl-D-mannosamine | cytosol | 5.1.3.14 | peg.3784 | -
ATP:N-acyl-D-mannosamine 6-phosphotransferase | ATP + N-Acetyl-D-mannosamine ⇌ ADP + N-Acetylmannosamine 6-phosphate | cytosol | 2.7.1.60 | peg.3222 | -
N-Acetyl-D-glucosamine 6-phosphate 2-epimerase | N-Acetyl-D-glucosamine 6-phosphate ⇌ N-Acetylmannosamine 6-phosphate | cytosol | 5.1.3.9 | (peg.3223) or (peg.1092) | -
N-Acetylneuraminate pyruvate-lyase | Neu5Ac ⇌ Pyruvate + N-Acetyl-D-mannosamine | cytosol | 2.7.1.59, 4.1.3.3, 4.2.1.66 | peg.3225 | -
N-Acetylneuraminate pyruvate-lyase (pyruvate-phosphorylating) | H2O + Phosphoenolpyruvate + N-Acetyl-D-mannosamine → Phosphate + H+ + Neu5Ac | cytosol | 2.5.1.56 | AUTOCOMPLETION | -
Phosphoenolpyruvate:UDP-N-acetyl-D-glucosamine | UDP-N-acetylglucosamine + Phosphoenolpyruvate ⇌ Phosphate + H+ + UDP-N-acetylglucosamine enolpyruvate | cytosol | 2.5.1.7 | peg.3193 | -
UDP-N-acetylmuramate:NADP+ oxidoreductase | NADPH + H+ + UDP-N-acetylglucosamine enolpyruvate → NADP + UDP-MurNAc | cytosol | 1.1.1.158, 1.3.1.98 | peg.3984 | -
UDP-N-acetyl-D-glucosamine 2-epimerase | UDP-N-acetylglucosamine ⇌ UDP-N-acetyl-D-mannosamine | cytosol | 5.1.3.14 | peg.3784 | -
UDP-N-acetyl-D-mannosamine:NAD+ 1-oxidoreductase | H2O + 2 NAD + UDP-N-acetyl-D-mannosamine ⇌ 2 NADH + 3 H+ + UDP-N-acetyl-D-mannosaminouronate | cytosol | 1.1.1.- | peg.3785 | -
UDP-N-acetyl-D-glucosamine 4-epimerase | UDP-N-acetylglucosamine ⇌ UDP-N-acetyl-D-galactosamine | cytosol | 5.1.3.7 | (peg.743) or (peg.743) | -
N-Acetyl-D-glucosamine-6-phosphate amidohydrolase | H2O + N-Acetyl-D-glucosamine 6-phosphate ⇌ Acetate + D-Glucosamine phosphate | cytosol | 3.5.1.25 | peg.656 | -
D-Glucosamine 1-phosphate 1,6-phosphomutase | D-Glucosamine1-phosphate ⇌ D-Glucosamine phosphate | cytosol | 5.4.2.2 | peg.3181 | -
D-Glucosamine-6-phosphate ketol-isomerase(deaminating) | H2O + D-Glucosamine phosphate → NH3 + D-fructose-6-phosphate | cytosol | 3.5.99.6 | peg.657 | -
CDPglucose 4,6-hydro-lyase | CDP-glucose → H2O + CDP-4-dehydro-6-deoxy-D-glucose | cytosol | 4.2.1.45 | peg.2016 | -

Subsystem: Amino sugar and nucleotide sugar metabolism